Pathway: Metabolic pathways - Burkholderia thailandensis 2002721723 (part 3 of 10)
KEGG pathway btq01100
Organism: Burkholderia thailandensis 2002721723 (Prokaryotes > Bacteria > Betaproteobacteria > Burkholderia)
Projected from a reference pathway through KEGG orthologs, so not all of it need apply to this organism.

## NAD biosynthesis, aspartate => quinolinate => NAD (module M00115, complete in this genome)
Step 1: L-Aspartate <=> Iminoaspartate. L-Aspartate + Oxygen <=> Iminoaspartate + Hydrogen peroxide (R00481, EC 1.4.3.16). Catalysed by L-aspartate oxidase: nadB (BTQ_798). Alternatively: L-Aspartate + NAD+ <=> Iminoaspartate + NADH + H+ (R07410, EC 1.4.1.21). Catalysed by aspartate dehydrogenase: BTQ_4781. Alternatively: L-Aspartate + NADP+ <=> Iminoaspartate + NADPH + H+ (R07407, EC 1.4.1.21). Catalysed by aspartate dehydrogenase: BTQ_4781.
Step 2: Iminoaspartate <=> Quinolinate. Quinolinate + 2 H2O + Orthophosphate <=> Iminoaspartate + Glycerone phosphate (R04292, EC 2.5.1.72). Catalysed by quinolinate synthase: nadA (BTQ_796).
Step 3: Quinolinate <=> Nicotinate D-ribonucleotide. Nicotinate D-ribonucleotide + Diphosphate + CO2 <=> Quinolinate + 5-Phospho-alpha-D-ribose 1-diphosphate (R03348, EC 2.4.2.19). Catalysed by nicotinate-nucleotide pyrophosphorylase (carboxylating): nadC (BTQ_797).
Step 4: Nicotinate D-ribonucleotide <=> Deamino-NAD+. ATP + Nicotinate D-ribonucleotide <=> Diphosphate + Deamino-NAD+ (R03005, EC 2.7.7.18). Catalysed by nicotinate-nucleotide adenylyltransferase: BTQ_1034.
Step 5: Deamino-NAD+ <=> NAD+. ATP + Deamino-NAD+ + Ammonia <=> AMP + Diphosphate + NAD+ (R00189, EC 6.3.1.5). Catalysed by NAD+ synthase: nadE (BTQ_4175). Alternatively: ATP + Deamino-NAD+ + L-Glutamine + H2O <=> AMP + Diphosphate + NAD+ + L-Glutamate (R00257, EC 6.3.5.1). Catalysed by NAD+ synthase (glutamine-hydrolysing): nadE (BTQ_4206), nadE (BTQ_899).

## Benzoate degradation, benzoate => catechol / methylbenzoate => methylcatechol (module M00551, complete in this genome)
Step 1: Benzoate <=> (1R,6S)-1,6-Dihydroxycyclohexa-2,4-diene-1-carboxylate. Benzoate + NADH + H+ + Oxygen <=> (1R,6S)-1,6-Dihydroxycyclohexa-2,4-diene-1-carboxylate + NAD+ (R05621, EC 1.14.12.10). Catalysed by benzoate/toluate 1,2-dioxygenase subunit alpha: benA (BTQ_3766); benzoate/toluate 1,2-dioxygenase subunit beta: benB (BTQ_3765); benzoate/toluate 1,2-dioxygenase reductase component: benC (BTQ_3764).
Step 2: (1R,6S)-1,6-Dihydroxycyclohexa-2,4-diene-1-carboxylate <=> Catechol. (1R,6S)-1,6-Dihydroxycyclohexa-2,4-diene-1-carboxylate + NAD+ <=> Catechol + NADH + CO2 + H+ (R00813, EC 1.3.1.25). Catalysed by dihydroxycyclohexadiene carboxylate dehydrogenase: BTQ_3763.
Step 3: New starting compound: Toluate <=> cis-1,2-Dihydroxy-4-methylcyclohexa-3,5-diene-1-carboxylate. Toluate + Oxygen + NADH + H+ <=> cis-1,2-Dihydroxy-4-methylcyclohexa-3,5-diene-1-carboxylate + NAD+ (R05290, EC 1.14.12.-). Catalysed by benzoate/toluate 1,2-dioxygenase subunit alpha: benA; benzoate/toluate 1,2-dioxygenase subunit beta: benB; benzoate/toluate 1,2-dioxygenase reductase component: benC.
Step 4: cis-1,2-Dihydroxy-4-methylcyclohexa-3,5-diene-1-carboxylate <=> 4-Methylcatechol. cis-1,2-Dihydroxy-4-methylcyclohexa-3,5-diene-1-carboxylate + NAD+ <=> 4-Methylcatechol + CO2 + NADH + H+ (R05292, EC 1.3.1.67). Catalysed by dihydroxycyclohexadiene carboxylate dehydrogenase: BTQ_3763.
Step 5: New starting compound: o-Toluate <=> 1,2-Dihydroxy-6-methylcyclohexa-3,5-dienecarboxylate. o-Toluate + Oxygen + NADH + H+ <=> 1,2-Dihydroxy-6-methylcyclohexa-3,5-dienecarboxylate + NAD+ (R05428, EC 1.14.12.-). Catalysed by benzoate/toluate 1,2-dioxygenase subunit alpha: benA; benzoate/toluate 1,2-dioxygenase subunit beta: benB; benzoate/toluate 1,2-dioxygenase reductase component: benC.
Step 6: 1,2-Dihydroxy-6-methylcyclohexa-3,5-dienecarboxylate <=> 2,3-Dihydroxytoluene. 1,2-Dihydroxy-6-methylcyclohexa-3,5-dienecarboxylate + NAD+ <=> 2,3-Dihydroxytoluene + NADH + CO2 + H+ (R05314, EC 1.3.1.68). Catalysed by dihydroxycyclohexadiene carboxylate dehydrogenase: BTQ_3763.
Step 7: New starting compound: m-Methylbenzoate <=> 1,6-Dihydroxy-5-methylcyclohexa-2,4-dienecarboxylate. m-Methylbenzoate + NADH + Oxygen + H+ <=> 1,6-Dihydroxy-5-methylcyclohexa-2,4-dienecarboxylate + NAD+ (R05665, EC 1.14.12.-). Catalysed by benzoate/toluate 1,2-dioxygenase subunit alpha: benA; benzoate/toluate 1,2-dioxygenase subunit beta: benB; benzoate/toluate 1,2-dioxygenase reductase component: benC.
Step 8: 1,6-Dihydroxy-5-methylcyclohexa-2,4-dienecarboxylate <=> 2,3-Dihydroxytoluene. 1,6-Dihydroxy-5-methylcyclohexa-2,4-dienecarboxylate + NAD+ <=> 2,3-Dihydroxytoluene + CO2 + NADH + H+ (R05309, EC 1.3.1.-). Catalysed by dihydroxycyclohexadiene carboxylate dehydrogenase: BTQ_3763.

## Ubiquinone biosynthesis, O2-independent, prokaryotes, chorismate (+ polyprenyl-PP) => ubiquinol (module M00989, complete in this genome)
Step 1: Chorismate <=> 4-Hydroxybenzoate. Reaction R01302 (BTQ_977), as in step 1 of module M00117.
Step 2: 4-Hydroxybenzoate + all-trans-Polyprenyl diphosphate <=> 4-Hydroxy-3-polyprenylbenzoate. Reaction R05000 (ubiA), as in step 2 of module M00117.
Step 3: 4-Hydroxy-3-polyprenylbenzoate <=> 2-Polyprenylphenol. Reaction R04985 (ubiD, BTQ_2870), as in step 3 of module M00117.
Step 4: 2-Polyprenylphenol <=> 2-Polyprenyl-6-hydroxyphenol. 2-Polyprenylphenol + Prephenate + Acceptor <=> 2-Polyprenyl-6-hydroxyphenol + Phenylpyruvate + CO2 + Reduced acceptor (R13439, EC 1.97.1.15). Catalysed by 2-(all-trans-polyprenyl)phenol 6-hydroxylase (prephenate) UbiU: BTQ_2111; 2-(all-trans-polyprenyl)phenol 6-hydroxylase (prephenate) UbiV: BTQ_2110.
Step 5: 2-Polyprenyl-6-hydroxyphenol <=> 2-Polyprenyl-6-methoxyphenol. Reaction R08769 (ubiG), as in step 5 of module M00117.
Step 6: 2-Polyprenyl-6-methoxyphenol <=> 2-Methoxy-6-all-trans-polyprenyl-1,4-benzoquinol. 2-Polyprenyl-6-methoxyphenol + Prephenate + Acceptor <=> 2-Methoxy-6-all-trans-polyprenyl-1,4-benzoquinol + Phenylpyruvate + CO2 + Reduced acceptor (R13440, EC 1.97.1.15). Catalysed by 2-(all-trans-polyprenyl)phenol 6-hydroxylase (prephenate) UbiU: BTQ_2111; 2-(all-trans-polyprenyl)phenol 6-hydroxylase (prephenate) UbiV: BTQ_2110.
Step 7: 2-Methoxy-6-all-trans-polyprenyl-1,4-benzoquinol <=> 5-Methoxy-2-methyl-3-(all-trans-polyprenyl)benzene-1,4-diol. Reaction R09737 (BTQ_575), as in step 7 of module M00117.
Step 8: 5-Methoxy-2-methyl-3-(all-trans-polyprenyl)benzene-1,4-diol <=> 3-Demethylubiquinol. 5-Methoxy-2-methyl-3-(all-trans-polyprenyl)benzene-1,4-diol + Prephenate + Acceptor <=> 3-Demethylubiquinol + Phenylpyruvate + CO2 + Reduced acceptor (R13441, EC 1.97.1.15). Catalysed by 2-(all-trans-polyprenyl)phenol 6-hydroxylase (prephenate) UbiU: BTQ_2111; 2-(all-trans-polyprenyl)phenol 6-hydroxylase (prephenate) UbiV: BTQ_2110.
Step 9: 3-Demethylubiquinol <=> Ubiquinol. Reaction R12657 (ubiG), as in step 9 of module M00117.

## PreQ1 biosynthesis, GTP => 7-Aminomethyl-7-deazaguanine (module M00988, complete in this genome)
Step 1: GTP <=> Formamidopyrimidine nucleoside triphosphate. Reaction R00428 (folE, folE2), as in step 1 of module M00126.
Step 2: Formamidopyrimidine nucleoside triphosphate <=> 2,5-Diaminopyrimidine nucleoside triphosphate. Reaction R05046 (folE, folE2), as in step 2 of module M00126.
Step 3: 2,5-Diaminopyrimidine nucleoside triphosphate <=> 2,5-Diamino-6-(5'-triphosphoryl-3',4'-trihydroxy-2'-oxopentyl)-amino-4-oxopyrimidine. Reaction R05048 (folE, folE2), as in step 3 of module M00126.
Step 4: 2,5-Diamino-6-(5'-triphosphoryl-3',4'-trihydroxy-2'-oxopentyl)-amino-4-oxopyrimidine <=> 7,8-Dihydroneopterin 3'-triphosphate. Reaction R04639 (folE, folE2), as in step 4 of module M00126.
Step 5: 7,8-Dihydroneopterin 3'-triphosphate <=> 6-Carboxy-5,6,7,8-tetrahydropterin. 7,8-Dihydroneopterin 3'-triphosphate + H2O <=> 6-Carboxy-5,6,7,8-tetrahydropterin + Acetaldehyde + Triphosphate (R09959, EC 4.1.2.50). Catalysed by 6-pyruvoyltetrahydropterin/6-carboxytetrahydropterin synthase: queD (BTQ_165).
Step 6: 6-Carboxy-5,6,7,8-tetrahydropterin <=> 7-Carboxy-7-carbaguanine. 6-Carboxy-5,6,7,8-tetrahydropterin <=> 7-Carboxy-7-carbaguanine + Ammonia (R10002, EC 4.3.99.3). Catalysed by 7-carboxy-7-deazaguanine synthase: BTQ_163.
Step 7: 7-Carboxy-7-carbaguanine <=> 7-Cyano-7-carbaguanine. 2 ATP + Ammonia + 7-Carboxy-7-carbaguanine <=> 2 AMP + 2 Diphosphate + 7-Cyano-7-carbaguanine (R09978, EC 6.3.4.20). Catalysed by 7-cyano-7-deazaguanine synthase: queC (BTQ_162).
Step 8: 7-Cyano-7-carbaguanine <=> 7-Aminomethyl-7-carbaguanine. 7-Aminomethyl-7-carbaguanine + 2 NADP+ <=> 7-Cyano-7-carbaguanine + 2 NADPH + 2 H+ (R07605, EC 1.7.1.13). Catalysed by 7-cyano-7-deazaguanine reductase: queF (BTQ_570).

## Shikimate pathway, phosphoenolpyruvate + erythrose-4P => chorismate (module M00022, complete in this genome)
Step 1: Phosphoenolpyruvate + D-Erythrose 4-phosphate <=> 2-Dehydro-3-deoxy-D-arabino-heptonate 7-phosphate. Phosphoenolpyruvate + D-Erythrose 4-phosphate + H2O <=> 2-Dehydro-3-deoxy-D-arabino-heptonate 7-phosphate + Orthophosphate (R01826, EC 2.5.1.54). Catalysed by 3-deoxy-7-phosphoheptulonate synthase: BTQ_2638, BTQ_4412.
Step 2: 2-Dehydro-3-deoxy-D-arabino-heptonate 7-phosphate <=> 3-Dehydroquinate. 2-Dehydro-3-deoxy-D-arabino-heptonate 7-phosphate <=> 3-Dehydroquinate + Orthophosphate (R03083, EC 4.2.3.4). Catalysed by 3-dehydroquinate synthase: aroB (BTQ_2957).
Step 3: 3-Dehydroquinate <=> 3-Dehydroshikimate. 3-Dehydroquinate <=> 3-Dehydroshikimate + H2O (R03084, EC 4.2.1.10). Catalysed by 3-dehydroquinate dehydratase II: aroQ (BTQ_2765), aroQ (BTQ_5338).
Step 4: 3-Dehydroshikimate <=> Shikimate. Shikimate + NADP+ <=> 3-Dehydroshikimate + NADPH + H+ (R02413, EC 1.1.1.25). Catalysed by shikimate dehydrogenase: aroE (BTQ_2759).
Step 5: Shikimate <=> Shikimate 3-phosphate. ATP + Shikimate <=> ADP + Shikimate 3-phosphate (R02412, EC 2.7.1.71). Catalysed by shikimate kinase: BTQ_2958.
Step 6: Shikimate 3-phosphate <=> 5-O-(1-Carboxyvinyl)-3-phosphoshikimate. Phosphoenolpyruvate + Shikimate 3-phosphate <=> Orthophosphate + 5-O-(1-Carboxyvinyl)-3-phosphoshikimate (R03460, EC 2.5.1.19). Catalysed by 3-phosphoshikimate 1-carboxyvinyltransferase: aroA (BTQ_2284).
Step 7: 5-O-(1-Carboxyvinyl)-3-phosphoshikimate <=> Chorismate. 5-O-(1-Carboxyvinyl)-3-phosphoshikimate <=> Chorismate + Orthophosphate (R01714, EC 4.2.3.5). Catalysed by chorismate synthase: aroC (BTQ_1410).

## Betaine degradation, bacteria, betaine => pyruvate (module M00975, complete in this genome)
Step 1: Betaine <=> N,N-Dimethylglycine. Betaine + NADH + H+ + Oxygen <=> N,N-Dimethylglycine + NAD+ + Formaldehyde + H2O (R13016, EC 1.14.13.251). Catalysed by glycine betaine monooxygenase A: BTQ_5145; glycine betaine monooxygenase B: BTQ_5144.
Step 2: N,N-Dimethylglycine <=> Sarcosine. N,N-Dimethylglycine + 2 Oxidized ferredoxin + H2O <=> Sarcosine + Formaldehyde + 2 Reduced ferredoxin + 2 H+ (R13028, EC 1.5.7.3). Catalysed by N,N-dimethylglycine/sarcosine dehydrogenase: BTQ_5149; N,N-dimethylglycine/sarcosine dehydrogenase ferredoxin subunit: BTQ_5148; N,N-dimethylglycine/sarcosine catabolism electron transfer flavoprotein subunit alpha: BTQ_5147; N,N-dimethylglycine/sarcosine catabolism electron transfer flavoprotein subunit beta: BTQ_5146.
Step 3: Sarcosine <=> Glycine. Sarcosine + H2O + Oxygen <=> Glycine + Formaldehyde + Hydrogen peroxide (R00610, EC 1.5.3.1). Catalysed by sarcosine oxidase, subunit alpha: BTQ_4292; sarcosine oxidase, subunit beta: BTQ_4290; sarcosine oxidase, subunit delta: soxD (BTQ_4291); sarcosine oxidase, subunit gamma: BTQ_4293. Alternatively: Sarcosine + Tetrahydrofolate + Oxygen <=> Glycine + 5,10-Methylenetetrahydrofolate + Hydrogen peroxide (R12967, EC 1.5.3.24). Catalysed by sarcosine oxidase, subunit alpha: BTQ_4292; sarcosine oxidase, subunit beta: BTQ_4290; sarcosine oxidase, subunit delta: soxD; sarcosine oxidase, subunit gamma: BTQ_4293. Alternatively: Sarcosine + 2 Oxidized ferredoxin + H2O <=> Glycine + Formaldehyde + 2 Reduced ferredoxin + 2 H+ (R13029, EC 1.5.7.3). Catalysed by N,N-dimethylglycine/sarcosine dehydrogenase: BTQ_5149; N,N-dimethylglycine/sarcosine dehydrogenase ferredoxin subunit: BTQ_5148; N,N-dimethylglycine/sarcosine catabolism electron transfer flavoprotein subunit alpha: BTQ_5147; N,N-dimethylglycine/sarcosine catabolism electron transfer flavoprotein subunit beta: BTQ_5146.
Step 4: Glycine <=> L-Serine. 5,10-Methylenetetrahydrofolate + Glycine + H2O <=> Tetrahydrofolate + L-Serine (R00945, EC 2.1.2.1). Catalysed by glycine hydroxymethyltransferase: BTQ_2555, glyA2 (BTQ_5152).
Step 5: L-Serine <=> Pyruvate. L-Serine <=> Pyruvate + Ammonia (R00220, EC 4.3.1.17, 4.3.1.19). Catalysed by L-serine dehydratase: BTQ_3191, BTQ_4289; threonine dehydratase: psdht (BTQ_1826), ilvA (BTQ_4429), ilvA (BTQ_571).

## UDP-MurNAc biosynthesis, Fru-6P => UDP-MurNAc (module M00995, complete in this genome)
Step 1: D-Fructose 6-phosphate <=> D-Glucosamine 6-phosphate. L-Glutamine + D-Fructose 6-phosphate <=> L-Glutamate + D-Glucosamine 6-phosphate (R00768, EC 2.6.1.16). Catalysed by glutamine---fructose-6-phosphate transaminase (isomerizing): glmS (BTQ_313), glmS (BTQ_3642), BTQ_469.
Step 2: D-Glucosamine 6-phosphate <=> alpha-D-Glucosamine 1-phosphate. alpha-D-Glucosamine 1-phosphate <=> D-Glucosamine 6-phosphate (R02060, EC 5.4.2.10). Catalysed by phosphoglucosamine mutase: glmM (BTQ_1245).
Step 3: alpha-D-Glucosamine 1-phosphate <=> N-Acetyl-alpha-D-glucosamine 1-phosphate. Acetyl-CoA + alpha-D-Glucosamine 1-phosphate <=> CoA + N-Acetyl-alpha-D-glucosamine 1-phosphate (R05332, EC 2.3.1.157). Catalysed by bifunctional UDP-N-acetylglucosamine pyrophosphorylase / glucosamine-1-phosphate N-acetyltransferase: glmU (BTQ_314).
Step 4: N-Acetyl-alpha-D-glucosamine 1-phosphate <=> UDP-N-acetyl-alpha-D-glucosamine. UTP + N-Acetyl-alpha-D-glucosamine 1-phosphate <=> Diphosphate + UDP-N-acetyl-alpha-D-glucosamine (R00416, EC 2.7.7.23). Catalysed by bifunctional UDP-N-acetylglucosamine pyrophosphorylase / glucosamine-1-phosphate N-acetyltransferase: glmU.
Step 5: UDP-N-acetyl-alpha-D-glucosamine <=> UDP-N-acetyl-3-(1-carboxyvinyl)-D-glucosamine. Phosphoenolpyruvate + UDP-N-acetyl-alpha-D-glucosamine <=> UDP-N-acetyl-3-(1-carboxyvinyl)-D-glucosamine + Orthophosphate (R00660, EC 2.5.1.7). Catalysed by UDP-N-acetylglucosamine 1-carboxyvinyltransferase: murA (BTQ_2930), BTQ_4694.
Step 6: UDP-N-acetyl-3-(1-carboxyvinyl)-D-glucosamine <=> UDP-N-acetylmuramate. UDP-N-acetylmuramate + NAD+ <=> UDP-N-acetyl-3-(1-carboxyvinyl)-D-glucosamine + NADH + H+ (R03191, EC 1.3.1.98). Catalysed by UDP-N-acetylmuramate dehydrogenase: murB (BTQ_750). Alternatively: UDP-N-acetylmuramate + NADP+ <=> UDP-N-acetyl-3-(1-carboxyvinyl)-D-glucosamine + NADPH + H+ (R03192, EC 1.3.1.98). Catalysed by UDP-N-acetylmuramate dehydrogenase: murB.

## Tryptophan biosynthesis, chorismate => tryptophan (module M00023, complete in this genome)
Step 1: Chorismate <=> Anthranilate. Chorismate + Ammonia <=> Anthranilate + Pyruvate + H2O (R00985, EC 4.1.3.27). Catalysed by anthranilate synthase component I: trpE (BTQ_2845); anthranilate synthase component II: BTQ_2846. Alternatively: Chorismate + L-Glutamine <=> Anthranilate + Pyruvate + L-Glutamate (R00986, EC 4.1.3.27). Catalysed by anthranilate synthase component I: trpE; anthranilate synthase component II: BTQ_2846.
Step 2: Anthranilate <=> N-(5-Phospho-D-ribosyl)anthranilate. N-(5-Phospho-D-ribosyl)anthranilate + Diphosphate <=> Anthranilate + 5-Phospho-alpha-D-ribose 1-diphosphate (R01073, EC 2.4.2.18). Catalysed by anthranilate phosphoribosyltransferase: trpD (BTQ_2847).
Step 3: N-(5-Phospho-D-ribosyl)anthranilate <=> 1-(2-Carboxyphenylamino)-1-deoxy-D-ribulose 5-phosphate (R03509, EC 5.3.1.24). Catalysed by phosphoribosylanthranilate isomerase: BTQ_3970.
Step 4: 1-(2-Carboxyphenylamino)-1-deoxy-D-ribulose 5-phosphate <=> Indoleglycerol phosphate. 1-(2-Carboxyphenylamino)-1-deoxy-D-ribulose 5-phosphate <=> Indoleglycerol phosphate + CO2 + H2O (R03508, EC 4.1.1.48). Catalysed by indole-3-glycerol phosphate synthase: BTQ_2848.
Step 5: Indoleglycerol phosphate <=> L-Tryptophan. L-Serine + Indoleglycerol phosphate <=> L-Tryptophan + D-Glyceraldehyde 3-phosphate + H2O (R02722, EC 4.2.1.20). Catalysed by tryptophan synthase alpha chain: trpA (BTQ_3973); tryptophan synthase beta chain: trpB (BTQ_3971).

## Ornithine biosynthesis, glutamate => ornithine (module M00028, complete in this genome)
Step 1: L-Glutamate <=> N-Acetyl-L-glutamate. Acetyl-CoA + L-Glutamate <=> CoA + N-Acetyl-L-glutamate (R00259, EC 2.3.1.1). Catalysed by glutamate N-acetyltransferase / amino-acid N-acetyltransferase: argJ (BTQ_2800); amino-acid N-acetyltransferase: argA (BTQ_2077).
Step 2: N-Acetyl-L-glutamate <=> N-Acetyl-L-glutamate 5-phosphate. ATP + N-Acetyl-L-glutamate <=> ADP + N-Acetyl-L-glutamate 5-phosphate (R02649, EC 2.7.2.8). Catalysed by acetylglutamate kinase: argB (BTQ_186).
Step 3: N-Acetyl-L-glutamate 5-phosphate <=> N-Acetyl-L-glutamate 5-semialdehyde. N-Acetyl-L-glutamate 5-semialdehyde + Orthophosphate + NADP+ <=> N-Acetyl-L-glutamate 5-phosphate + NADPH + H+ (R03443, EC 1.2.1.38). Catalysed by N-acetyl-gamma-glutamyl-phosphate reductase: argC (BTQ_3051).
Step 4: N-Acetyl-L-glutamate 5-semialdehyde <=> N-Acetylornithine. N-Acetylornithine + 2-Oxoglutarate <=> N-Acetyl-L-glutamate 5-semialdehyde + L-Glutamate (R02283, EC 2.6.1.11). Catalysed by acetylornithine/N-succinyldiaminopimelate aminotransferase: argD.
Step 5: N-Acetylornithine <=> L-Ornithine. N-Acetylornithine + H2O <=> Acetate + L-Ornithine (R00669, EC 3.5.1.16). Catalysed by acetylornithine deacetylase: argE (BTQ_1825). Alternatively: N-Acetylornithine + L-Glutamate <=> L-Ornithine + N-Acetyl-L-glutamate (R02282, EC 2.3.1.35). Catalysed by glutamate N-acetyltransferase / amino-acid N-acetyltransferase: argJ.

## Glyoxylate cycle (module M00012, complete in this genome)
Step 1: Acetyl-CoA + Oxaloacetate <=> Citrate. Reaction R00351 (gltA, BTQ_772, BTQ_5474), as in step 1 of module M00009.
Step 2: Citrate <=> cis-Aconitate. Reaction R01325 (acnA), as in step 2 of module M00009.
Step 3: cis-Aconitate <=> Isocitrate. Reaction R01900 (acnA), as in step 2 of module M00009.
Step 4: Isocitrate <=> Glyoxylate. Isocitrate <=> Succinate + Glyoxylate (R00479, EC 4.1.3.1). Catalysed by isocitrate/methylisocitrate lyase: aceA.
Step 5: Acetyl-CoA + Glyoxylate <=> (S)-Malate. (S)-Malate + CoA <=> Acetyl-CoA + H2O + Glyoxylate (R00472, EC 2.3.3.9). Catalysed by malate synthase: aceB (BTQ_1916), glcB (BTQ_5341).
Step 6: (S)-Malate <=> Oxaloacetate. Reaction R00342 (mdh), as in step 10 of module M00009.

## Threonine biosynthesis, aspartate => homoserine => threonine (module M00018, complete in this genome)
Step 1: L-Aspartate <=> 4-Phospho-L-aspartate. Reaction R00480 (BTQ_1965), as in step 1 of module M00016.
Step 2: 4-Phospho-L-aspartate <=> L-Aspartate 4-semialdehyde. Reaction R02291 (asd), as in step 2 of module M00016.
Step 3: L-Aspartate 4-semialdehyde <=> L-Homoserine. L-Homoserine + NAD+ <=> L-Aspartate 4-semialdehyde + NADH + H+ (R01773, EC 1.1.1.3). Catalysed by homoserine dehydrogenase: BTQ_1720. Alternatively: L-Homoserine + NADP+ <=> L-Aspartate 4-semialdehyde + NADPH + H+ (R01775, EC 1.1.1.3). Catalysed by homoserine dehydrogenase: BTQ_1720.
Step 4: L-Homoserine <=> O-Phospho-L-homoserine. ATP + L-Homoserine <=> ADP + O-Phospho-L-homoserine (R01771, EC 2.7.1.39). Catalysed by homoserine kinase type II: thrB (BTQ_3894).
Step 5: O-Phospho-L-homoserine <=> L-Threonine. O-Phospho-L-homoserine + H2O <=> L-Threonine + Orthophosphate (R01466, EC 4.2.3.1). Catalysed by threonine synthase: thrC (BTQ_1719).

## Pyrimidine deoxyribonucleotide biosynthesis, UDP => dTTP (module M00938, complete in this genome)
Step 1: UDP <=> dUDP. Reaction R02018 (BTQ_2775, BTQ_5219, BTQ_5602, BTQ_2774), as in step 7 of module M00053.
Step 2: dUDP <=> dUTP. Reaction R02331 (BTQ_1688), as in step 8 of module M00053.
Step 3: dUTP <=> dUMP. dUTP + H2O <=> dUMP + Diphosphate (R02100, EC 3.6.1.23). Catalysed by dUTP diphosphatase: dut (BTQ_787).
Step 4: dUMP <=> dTMP. dUMP + 5,10-Methylenetetrahydrofolate <=> Dihydrofolate + dTMP (R02101, EC 2.1.1.45). Catalysed by thymidylate synthase: thyA (BTQ_2240), BTQ_4587.
Step 5: dTMP <=> dTDP. ATP + dTMP <=> ADP + dTDP (R02094, EC 2.7.4.9). Catalysed by dTMP kinase: tmk (BTQ_1761).
Step 6: dTDP <=> dTTP. ATP + dTDP <=> ADP + dTTP (R02093, EC 2.7.4.6). Catalysed by nucleoside-diphosphate kinase: BTQ_1688.

## Adenine ribonucleotide degradation, AMP => Urate (module M00958, complete in this genome)
Step 1: AMP <=> IMP. Reaction R00181. No gene is listed for this step.
Step 2: IMP <=> Inosine. IMP + H2O <=> Inosine + Orthophosphate (R01126, EC 3.1.3.5). Catalysed by 5'/3'-nucleotidase: surE (BTQ_1696).
Step 3: From the substrate of step 1: AMP <=> Adenosine. AMP + H2O <=> Adenosine + Orthophosphate (R00183, EC 3.1.3.5). Catalysed by 5'/3'-nucleotidase: surE.
Step 4: Adenosine <=> Inosine. Adenosine + H2O <=> Inosine + Ammonia (R01560, EC 3.5.4.4). Catalysed by purine-nucleoside/S-methyl-5'-thioadenosine phosphorylase / adenosine deaminase: BTQ_1665.
Step 5: Inosine <=> Hypoxanthine. Inosine + Orthophosphate <=> Hypoxanthine + alpha-D-Ribose 1-phosphate (R01863, EC 2.4.2.1). Catalysed by purine-nucleoside/S-methyl-5'-thioadenosine phosphorylase / adenosine deaminase: BTQ_1665.
Step 6: Hypoxanthine <=> Xanthine. Hypoxanthine + NAD+ + H2O <=> Xanthine + NADH + H+ (R01768, EC 1.17.1.4). Catalysed by xanthine dehydrogenase small subunit: xdhA (BTQ_2524); xanthine dehydrogenase large subunit: xdhB (BTQ_2523).
Step 7: Xanthine <=> Urate. Xanthine + NAD+ + H2O <=> Urate + NADH + H+ (R02103, EC 1.17.1.4). Catalysed by xanthine dehydrogenase small subunit: xdhA; xanthine dehydrogenase large subunit: xdhB.

## Guanine ribonucleotide biosynthesis, IMP => GDP,GTP (module M00050, complete in this genome)
Step 1: IMP <=> Xanthosine 5'-phosphate. IMP + NAD+ + H2O <=> Xanthosine 5'-phosphate + NADH + H+ (R01130, EC 1.1.1.205). Catalysed by IMP dehydrogenase: guaB (BTQ_1854).
Step 2: Xanthosine 5'-phosphate <=> GMP. ATP + Xanthosine 5'-phosphate + Ammonia <=> AMP + Diphosphate + GMP (R01230, EC 6.3.5.2). Catalysed by GMP synthase (glutamine-hydrolysing): BTQ_18, guaA (BTQ_1852). Alternatively: ATP + Xanthosine 5'-phosphate + L-Glutamine + H2O <=> AMP + Diphosphate + GMP + L-Glutamate (R01231, EC 6.3.5.2). Catalysed by GMP synthase (glutamine-hydrolysing): BTQ_18, guaA.
Step 3: GMP <=> GDP. ATP + GMP <=> ADP + GDP (R00332, EC 2.7.4.8). Catalysed by guanylate kinase: gmk (BTQ_2334).
Step 4: GDP <=> GTP. ATP + GDP <=> ADP + GTP (R00330, EC 2.7.4.6). Catalysed by nucleoside-diphosphate kinase: BTQ_1688.

## Pyrimidine ribonucleotide biosynthesis, UMP => UDP/UTP,CDP/CTP (module M00052, complete in this genome)
Step 1: UMP <=> UDP. ATP + UMP <=> ADP + UDP (R00158, EC 2.7.4.22). Catalysed by uridylate kinase: pyrH (BTQ_1881).
Step 2: UDP <=> UTP. ATP + UDP <=> ADP + UTP (R00156, EC 2.7.4.6). Catalysed by nucleoside-diphosphate kinase: BTQ_1688.
Step 3: UTP <=> CTP. ATP + UTP + Ammonia <=> ADP + Orthophosphate + CTP (R00571, EC 6.3.4.2). Catalysed by CTP synthase: pyrG (BTQ_2022). Alternatively: ATP + UTP + L-Glutamine + H2O <=> ADP + Orthophosphate + CTP + L-Glutamate (R00573, EC 6.3.4.2). Catalysed by CTP synthase: pyrG.
Step 4: CTP <=> CDP. ATP + CDP <=> ADP + CTP (R00570, EC 2.7.4.6). Catalysed by nucleoside-diphosphate kinase: BTQ_1688.

## ADP-LDmanHep biosynthesis, sedoheptulose-7P => ADP-LDmanHep (module M00064, complete in this genome)
Step 1: Sedoheptulose 7-phosphate <=> D-glycero-beta-D-manno-Heptose 7-phosphate (R05645, EC 5.3.1.28). Catalysed by D-sedoheptulose 7-phosphate isomerase: gmhA (BTQ_3085).
Step 2: D-glycero-beta-D-manno-Heptose 7-phosphate <=> D-glycero-beta-D-manno-Heptose 1,7-bisphosphate. ATP + D-glycero-beta-D-manno-Heptose 7-phosphate <=> ADP + D-glycero-beta-D-manno-Heptose 1,7-bisphosphate (R05646, EC 2.7.1.167). Catalysed by D-glycero-beta-D-manno-heptose-7-phosphate kinase: rfaE (BTQ_2277).
Step 3: D-glycero-beta-D-manno-Heptose 1,7-bisphosphate <=> D-glycero-beta-D-manno-Heptose 1-phosphate. D-glycero-beta-D-manno-Heptose 1,7-bisphosphate + H2O <=> D-glycero-beta-D-manno-Heptose 1-phosphate + Orthophosphate (R05647, EC 3.1.3.82). Catalysed by D-glycero-D-manno-heptose 1,7-bisphosphate phosphatase: BTQ_604.
Step 4: D-glycero-beta-D-manno-Heptose 1-phosphate <=> ADP-D-glycero-beta-D-manno-heptose. ATP + D-glycero-beta-D-manno-Heptose 1-phosphate <=> Diphosphate + ADP-D-glycero-beta-D-manno-heptose (R05644, EC 2.7.7.70). Catalysed by D-glycero-beta-D-manno-heptose 1-phosphate adenylyltransferase: rfaE (BTQ_389).
Step 5: ADP-D-glycero-beta-D-manno-heptose <=> ADP-L-glycero-beta-D-manno-heptose (R05176, EC 5.1.3.20). Catalysed by ADP-L-glycero-D-manno-heptose 6-epimerase: rfaD (BTQ_2276).

## Tyrosine degradation, tyrosine => homogentisate (module M00044, complete in this genome)
Step 1: L-Tyrosine <=> 3-(4-Hydroxyphenyl)pyruvate. L-Tyrosine + 2-Oxoglutarate <=> 3-(4-Hydroxyphenyl)pyruvate + L-Glutamate (R00734, EC 2.6.1.57, 2.6.1.9). Catalysed by histidinol-phosphate aminotransferase: hisC; aromatic-amino-acid transaminase: tyrB (BTQ_4880), BTQ_5315, tyrB (BTQ_5568).
Step 2: 3-(4-Hydroxyphenyl)pyruvate <=> Homogentisate. 3-(4-Hydroxyphenyl)pyruvate + Oxygen <=> Homogentisate + CO2 (R02521, EC 1.13.11.27). Catalysed by 4-hydroxyphenylpyruvate dioxygenase: hppD (BTQ_3044), BTQ_4508.
Step 3: Homogentisate <=> 4-Maleylacetoacetate. Homogentisate + Oxygen <=> 4-Maleylacetoacetate (R02519, EC 1.13.11.5). Catalysed by homogentisate 1,2-dioxygenase: hmgA (BTQ_2535).
Step 4: 4-Maleylacetoacetate <=> 4-Fumarylacetoacetate (R03181, EC 5.2.1.2). Catalysed by maleylacetoacetate isomerase: maiA (BTQ_487).
Step 5: 4-Fumarylacetoacetate <=> Acetoacetate + Fumarate. Acetoacetate + Fumarate <=> 4-Fumarylacetoacetate + H2O (R01364, EC 3.7.1.2). Catalysed by fumarylacetoacetase: fahA (BTQ_2534); fumarylacetoacetate (FAA) hydrolase: BTQ_384.

## Histidine degradation, histidine => N-formiminoglutamate => glutamate (module M00045, complete in this genome)
Step 1: L-Histidine <=> Urocanate. L-Histidine <=> Urocanate + Ammonia (R01168, EC 4.3.1.3). Catalysed by histidine ammonia-lyase: hutH (BTQ_2094).
Step 2: Urocanate <=> 4-Imidazolone-5-propanoate. 4-Imidazolone-5-propanoate <=> Urocanate + H2O (R02914, EC 4.2.1.49). Catalysed by urocanate hydratase: hutU (BTQ_2092).
Step 3: 4-Imidazolone-5-propanoate <=> N-Formimino-L-glutamate. 4-Imidazolone-5-propanoate + H2O <=> N-Formimino-L-glutamate (R02288, EC 3.5.2.7). Catalysed by imidazolonepropionase: hutI (BTQ_2090).
Step 4: N-Formimino-L-glutamate <=> N-Formyl-L-glutamate. N-Formimino-L-glutamate + H2O <=> N-Formyl-L-glutamate + Ammonia (R02286, EC 3.5.3.13). Catalysed by formimidoylglutamate deiminase: hutF (BTQ_2089).
Step 5: N-Formyl-L-glutamate <=> L-Glutamate. N-Formyl-L-glutamate + H2O <=> Formate + L-Glutamate (R00525, EC 3.5.1.68). Catalysed by N-formylglutamate deformylase: hutG (BTQ_2088).

## Pantothenate biosynthesis, valine/L-aspartate => pantothenate (module M00119, complete in this genome)
Step 1: L-Valine <=> 3-Methyl-2-oxobutanoic acid. Reaction R01214 (ilvE), as in step 5 of module M00019.
Step 2: 3-Methyl-2-oxobutanoic acid <=> 2-Dehydropantoate. 5,10-Methylenetetrahydrofolate + 3-Methyl-2-oxobutanoic acid + H2O <=> Tetrahydrofolate + 2-Dehydropantoate (R01226, EC 2.1.2.11). Catalysed by 3-methyl-2-oxobutanoate hydroxymethyltransferase: panB (BTQ_2623).
Step 3: 2-Dehydropantoate <=> (R)-Pantoate. (R)-Pantoate + NADP+ <=> 2-Dehydropantoate + NADPH + H+ (R02472, EC 1.1.1.169). Catalysed by 2-dehydropantoate 2-reductase: BTQ_1799, BTQ_725, BTQ_768.
Step 4: New starting compound: L-Aspartate <=> beta-Alanine. L-Aspartate <=> beta-Alanine + CO2 (R00489, EC 4.1.1.11). Catalysed by aspartate 1-decarboxylase: panD (BTQ_865).
Step 5: (R)-Pantoate + beta-Alanine <=> Pantothenate. ATP + (R)-Pantoate + beta-Alanine <=> AMP + Diphosphate + Pantothenate (R02473, EC 6.3.2.1). Catalysed by pantoate--beta-alanine ligase: panC (BTQ_866).

## Coenzyme A biosynthesis, pantothenate => CoA (module M00120, complete in this genome)
Step 1: Pantothenate <=> D-4'-Phosphopantothenate. ATP + Pantothenate <=> ADP + D-4'-Phosphopantothenate (R03018, EC 2.7.1.33). Catalysed by type III pantothenate kinase: coaX (BTQ_391).
Step 2: D-4'-Phosphopantothenate <=> (R)-4'-Phosphopantothenoyl-L-cysteine. CTP + D-4'-Phosphopantothenate + L-Cysteine <=> CMP + Diphosphate + (R)-4'-Phosphopantothenoyl-L-cysteine (R04231, EC 6.3.2.5). Catalysed by phosphopantothenoylcysteine decarboxylase / phosphopantothenate---cysteine ligase: coaBC (BTQ_788).
Step 3: (R)-4'-Phosphopantothenoyl-L-cysteine <=> Pantetheine 4'-phosphate. (R)-4'-Phosphopantothenoyl-L-cysteine <=> Pantetheine 4'-phosphate + CO2 (R03269, EC 4.1.1.36). Catalysed by phosphopantothenoylcysteine decarboxylase / phosphopantothenate---cysteine ligase: coaBC.
Step 4: Pantetheine 4'-phosphate <=> Dephospho-CoA. ATP + Pantetheine 4'-phosphate <=> Diphosphate + Dephospho-CoA (R03035, EC 2.7.7.3). Catalysed by pantetheine-phosphate adenylyltransferase: coaD (BTQ_490).
Step 5: Dephospho-CoA <=> CoA. ATP + Dephospho-CoA <=> ADP + CoA (R00130, EC 2.7.1.24). Catalysed by dephospho-CoA kinase: coaE (BTQ_2795).

## Biotin biosynthesis, pimeloyl-ACP/CoA => biotin (module M00123, complete in this genome)
Step 1: Pimeloyl-[acyl-carrier protein] <=> 8-Amino-7-oxononanoate. Pimeloyl-[acyl-carrier protein] + L-Alanine <=> 8-Amino-7-oxononanoate + Acyl-carrier protein + CO2 (R10124, EC 2.3.1.47). Catalysed by 8-amino-7-oxononanoate synthase: BTQ_2591, bioF (BTQ_361).
Step 2: New starting compound: Pimeloyl-CoA <=> 8-Amino-7-oxononanoate. Pimeloyl-CoA + L-Alanine <=> 8-Amino-7-oxononanoate + CoA + CO2 (R03210, EC 2.3.1.47). Catalysed by 8-amino-7-oxononanoate synthase: BTQ_2591, bioF.
